cis-vaccenate biosynthesis in Phenylobacterium zucineum
Subsystem of Phenylobacterium-zucineum (paromita98/RECONSTRUCTION-OF-GENOME-SCALE-METABOLIC-MODEL), a genome-scale metabolic model of Phenylobacterium zucineum. It holds 52 reactions and 23 genes.

reaction | equation | compartment | EC | gene rule | PMID
rxn05324_c0: Dodecanoyl-[acyl-carrier protein]:malonyl-CoA C-acyltransferase(decarboxylating, oxoacyl- and enoyl-reducing) | H+ + NADH + (2E)-Dodecenoyl-[acp] → NAD + Dodecanoyl-ACP | cytosol | 2.3.1.86 | NC_011144_1_1326487_1327887 or NC_011144_1_1526138_1527742 or NC_011144_1_2136896_2138434 or NC_011144_1_2306868_2308439 or NC_011144_1_23624_22857 or NC_011144_1_2389174_2390700 or NC_011144_1_2878991_2877495 or NC_011144_1_2881995_2880433 or NC_011144_1_3138353_3136779 or NC_011144_1_3489479_3490900 or NC_011144_1_3738703_3737072 or NC_011144_1_726438_727973 | -
rxn05345_c0: dodecanoyl-[acyl-carrier-protein]:malonyl-[acyl-carrier-protein] C-acyltransferase (decarboxylating) | H+ + Dodecanoyl-ACP + Malonyl-acyl-carrierprotein- → CO2 + 3-oxotetradecanoyl-acp + ACP | cytosol | 2.3.1.179, 2.3.1.41 | NC_011144_1_1326487_1327887 or NC_011144_1_1526138_1527742 or NC_011144_1_1760695_1761966 or NC_011144_1_1866326_1865367 or NC_011144_1_2136896_2138434 or NC_011144_1_2306868_2308439 or NC_011144_1_2389174_2390700 or NC_011144_1_25168_23960 or NC_011144_1_2878991_2877495 or NC_011144_1_2881995_2880433 or NC_011144_1_3138353_3136779 or NC_011144_1_3489479_3490900 or NC_011144_1_3738703_3737072 or NC_011144_1_726438_727973 | -
rxn05342_c0: (3R)-3-Hydroxytetradecanoyl-[acyl-carrier-protein]:NADP+ oxidoreductase | NADP + HMA ⇌ H+ + NADPH + 3-oxotetradecanoyl-acp | cytosol | 2.3.1.86 | NC_011144_1_1326487_1327887 or NC_011144_1_1526138_1527742 or NC_011144_1_1759508_1760245 or NC_011144_1_2136896_2138434 or NC_011144_1_2306868_2308439 or NC_011144_1_2389174_2390700 or NC_011144_1_2878991_2877495 or NC_011144_1_2881995_2880433 or NC_011144_1_3138353_3136779 or NC_011144_1_3489479_3490900 or NC_011144_1_3738703_3737072 or NC_011144_1_726438_727973 | -
rxn06556_c0: Dodecanoyl-[acyl-carrier-protein] hydrolase | H2O + Dodecanoyl-ACP → H+ + ACP + ddca | cytosol | 3.1.2.21 | NC_011143_1_166712_164898 or NC_011143_1_252048_249799 or NC_011144_1_1187991_1190270 or NC_011144_1_1671733_1669280 or NC_011144_1_1673656_1675590 or NC_011144_1_3221636_3219561 | -
rxn05329_c0: (3R)-3-Hydroxybutanoyl-[acyl-carrier-protein] hydro-lyase | (R)-3-Hydroxybutanoyl-[acyl-carrier protein] → H2O + But-2-enoyl-[acyl-carrier protein] | cytosol | 4.2.1.59, 4.2.1.58, 4.2.1.60, 4.2.1.61 | NC_011144_1_25713_25213 | -
rxn05322_c0: Butyryl-[acyl-carrier protein]:malonyl-CoA C-acyltransferase(decarboxylating, oxoacyl- and enoyl-reducing) | H+ + NADH + But-2-enoyl-[acyl-carrier protein] → NAD + Butyryl-ACP | cytosol | 2.3.1.86 | NC_011144_1_1326487_1327887 or NC_011144_1_1526138_1527742 or NC_011144_1_2136896_2138434 or NC_011144_1_2306868_2308439 or NC_011144_1_23624_22857 or NC_011144_1_2389174_2390700 or NC_011144_1_2878991_2877495 or NC_011144_1_2881995_2880433 or NC_011144_1_3138353_3136779 or NC_011144_1_3489479_3490900 or NC_011144_1_3738703_3737072 or NC_011144_1_726438_727973 | -
rxn05346_c0: butyryl-[acyl-carrier protein]:malonyl-[acyl-carrier-protein] C-acyltransferase (decarboxylating) | H+ + Butyryl-ACP + Malonyl-acyl-carrierprotein- → CO2 + 3-Oxohexanoyl-[acp] + ACP | cytosol | 2.3.1.179, 2.3.1.41 | NC_011144_1_1326487_1327887 or NC_011144_1_1526138_1527742 or NC_011144_1_1760695_1761966 or NC_011144_1_1866326_1865367 or NC_011144_1_2136896_2138434 or NC_011144_1_2306868_2308439 or NC_011144_1_2389174_2390700 or NC_011144_1_25168_23960 or NC_011144_1_2878991_2877495 or NC_011144_1_2881995_2880433 or NC_011144_1_3138353_3136779 or NC_011144_1_3489479_3490900 or NC_011144_1_3738703_3737072 or NC_011144_1_726438_727973 | -
rxn05337_c0: (3R)-3-Hydroxyhexanoyl-[acyl-carrier-protein]:NADP+ oxidoreductase | NADP + D-3-Hydroxyhexanoyl-[acp] ⇌ H+ + NADPH + 3-Oxohexanoyl-[acp] | cytosol | 2.3.1.86 | NC_011144_1_1326487_1327887 or NC_011144_1_1526138_1527742 or NC_011144_1_1759508_1760245 or NC_011144_1_2136896_2138434 or NC_011144_1_2306868_2308439 or NC_011144_1_2389174_2390700 or NC_011144_1_2878991_2877495 or NC_011144_1_2881995_2880433 or NC_011144_1_3138353_3136779 or NC_011144_1_3489479_3490900 or NC_011144_1_3738703_3737072 or NC_011144_1_726438_727973 | -
rxn07981_c0: 3-hydroxyacyl-[acyl-carrier-protein] dehydratase (n-C4:0) | (R)-3-Hydroxyacyl-[acyl-carrier protein] ⇌ H2O + But-2-enoyl-[acyl-carrier protein] | cytosol | 4.2.1.59, 4.2.1.58, 4.2.1.60, 4.2.1.61 | NC_011144_1_25713_25213 | -
rxn05330_c0: (3R)-3-Hydroxybutanoyl-[acyl-carrier-protein] hydro-lyase | D-3-Hydroxyhexanoyl-[acp] ⇌ H2O + (2E)-Hexenoyl-[acp] | cytosol | 2.3.1.86 | NC_011144_1_1326487_1327887 or NC_011144_1_1526138_1527742 or NC_011144_1_2136896_2138434 or NC_011144_1_2306868_2308439 or NC_011144_1_2389174_2390700 or NC_011144_1_25713_25213 or NC_011144_1_2878991_2877495 or NC_011144_1_2881995_2880433 or NC_011144_1_3138353_3136779 or NC_011144_1_3489479_3490900 or NC_011144_1_3738703_3737072 or NC_011144_1_726438_727973 | -
rxn05326_c0: Hexanoyl-[acyl-carrier protein]:malonyl-CoA C-acyltransferase(decarboxylating, oxoacyl- and enoyl-reducing) | H+ + NADH + (2E)-Hexenoyl-[acp] → NAD + Hexanoyl-ACP | cytosol | 2.3.1.86 | NC_011144_1_1326487_1327887 or NC_011144_1_1526138_1527742 or NC_011144_1_2136896_2138434 or NC_011144_1_2306868_2308439 or NC_011144_1_23624_22857 or NC_011144_1_2389174_2390700 or NC_011144_1_2878991_2877495 or NC_011144_1_2881995_2880433 or NC_011144_1_3138353_3136779 or NC_011144_1_3489479_3490900 or NC_011144_1_3738703_3737072 or NC_011144_1_726438_727973 | -
rxn05350_c0: hexanoyl-[acyl-carrier protein]:malonyl-[acyl-carrier-protein] C-acyltransferase (decarboxylating) | H+ + Hexanoyl-ACP + Malonyl-acyl-carrierprotein- → CO2 + 3-oxooctanoyl-acp + ACP | cytosol | 2.3.1.179, 2.3.1.41 | NC_011144_1_1326487_1327887 or NC_011144_1_1526138_1527742 or NC_011144_1_1760695_1761966 or NC_011144_1_1866326_1865367 or NC_011144_1_2136896_2138434 or NC_011144_1_2306868_2308439 or NC_011144_1_2389174_2390700 or NC_011144_1_25168_23960 or NC_011144_1_2878991_2877495 or NC_011144_1_2881995_2880433 or NC_011144_1_3138353_3136779 or NC_011144_1_3489479_3490900 or NC_011144_1_3738703_3737072 or NC_011144_1_726438_727973 | -
rxn05341_c0: (3R)-3-Hydroxyoctanoyl-[acyl-carrier-protein]:NADP+ oxidoreductase | NADP + (R)-3-Hydroxyoctanoyl-[acyl-carrier protein] ⇌ H+ + NADPH + 3-oxooctanoyl-acp | cytosol | 2.3.1.86 | NC_011144_1_1326487_1327887 or NC_011144_1_1526138_1527742 or NC_011144_1_1759508_1760245 or NC_011144_1_2136896_2138434 or NC_011144_1_2306868_2308439 or NC_011144_1_2389174_2390700 or NC_011144_1_2878991_2877495 or NC_011144_1_2881995_2880433 or NC_011144_1_3138353_3136779 or NC_011144_1_3489479_3490900 or NC_011144_1_3738703_3737072 or NC_011144_1_726438_727973 | -
rxn05332_c0: (3R)-3-Hydroxypalmitoyl-[acyl-carrier-protein] hydro-lyase | R-3-hydroxypalmitoyl-acyl-carrierprotein- ⇌ H2O + (2E)-Hexadecenoyl-[acp] | cytosol | 2.3.1.86 | NC_011144_1_1326487_1327887 or NC_011144_1_1526138_1527742 or NC_011144_1_2136896_2138434 or NC_011144_1_2306868_2308439 or NC_011144_1_2389174_2390700 or NC_011144_1_25713_25213 or NC_011144_1_2878991_2877495 or NC_011144_1_2881995_2880433 or NC_011144_1_3138353_3136779 or NC_011144_1_3489479_3490900 or NC_011144_1_3738703_3737072 or NC_011144_1_726438_727973 | -
rxn05328_c0: Hexadecanoyl-[acyl-carrier protein]:malonyl-CoA C-acyltransferase(decarboxylating, oxoacyl- and enoyl-reducing) | H+ + NADH + (2E)-Hexadecenoyl-[acp] → NAD + hexadecanoyl-acp | cytosol | 2.3.1.86 | NC_011144_1_1326487_1327887 or NC_011144_1_1526138_1527742 or NC_011144_1_2136896_2138434 or NC_011144_1_2306868_2308439 or NC_011144_1_23624_22857 or NC_011144_1_2389174_2390700 or NC_011144_1_2878991_2877495 or NC_011144_1_2881995_2880433 or NC_011144_1_3138353_3136779 or NC_011144_1_3489479_3490900 or NC_011144_1_3738703_3737072 or NC_011144_1_726438_727973 | -
rxn08392_c0: trans hexadecenoyl-[acp] reductase | H+ + NADH + (2E)-Hexadecenoyl-[acp] → NAD + Palmitoyl-ACP | cytosol | 1.3.1.9 | NC_011144_1_23624_22857 | -
rxn05334_c0: (3R)-3-Hydroxybutanoyl-[acyl-carrier-protein] hydro-lyase | (R)-3-Hydroxyoctanoyl-[acyl-carrier protein] → H2O + (2E)-Octenoyl-[acp] | cytosol | 2.3.1.86 | NC_011144_1_1326487_1327887 or NC_011144_1_1526138_1527742 or NC_011144_1_2136896_2138434 or NC_011144_1_2306868_2308439 or NC_011144_1_2389174_2390700 or NC_011144_1_25713_25213 or NC_011144_1_2878991_2877495 or NC_011144_1_2881995_2880433 or NC_011144_1_3138353_3136779 or NC_011144_1_3489479_3490900 or NC_011144_1_3738703_3737072 or NC_011144_1_726438_727973 | -
rxn05325_c0: Octanoyl-[acyl-carrier protein]:malonyl-CoA C-acyltransferase(decarboxylating, oxoacyl- and enoyl-reducing) | H+ + NADH + (2E)-Octenoyl-[acp] → NAD + Octanoyl-ACP | cytosol | 2.3.1.86 | NC_011144_1_1326487_1327887 or NC_011144_1_1526138_1527742 or NC_011144_1_2136896_2138434 or NC_011144_1_2306868_2308439 or NC_011144_1_23624_22857 or NC_011144_1_2389174_2390700 or NC_011144_1_2878991_2877495 or NC_011144_1_2881995_2880433 or NC_011144_1_3138353_3136779 or NC_011144_1_3489479_3490900 or NC_011144_1_3738703_3737072 or NC_011144_1_726438_727973 | -
rxn05343_c0: Octanoyl-[acyl-carrier protein]:malonyl-[acyl-carrier-protein] C-acyltransferase (decarboxylating) | H+ + Octanoyl-ACP + Malonyl-acyl-carrierprotein- → CO2 + 3-oxodecanoyl-acp + ACP | cytosol | 2.3.1.179, 2.3.1.41 | NC_011144_1_1326487_1327887 or NC_011144_1_1526138_1527742 or NC_011144_1_1760695_1761966 or NC_011144_1_1866326_1865367 or NC_011144_1_2136896_2138434 or NC_011144_1_2306868_2308439 or NC_011144_1_2389174_2390700 or NC_011144_1_25168_23960 or NC_011144_1_2878991_2877495 or NC_011144_1_2881995_2880433 or NC_011144_1_3138353_3136779 or NC_011144_1_3489479_3490900 or NC_011144_1_3738703_3737072 or NC_011144_1_726438_727973 | -
rxn05338_c0: (3R)-3-Hydroxydecanoyl-[acyl-carrier-protein]:NADP+ oxidoreductase | H+ + NADPH + 3-oxodecanoyl-acp → NADP + (R)-3-Hydroxydecanoyl-[acyl-carrier protein] | cytosol | 2.3.1.86 | NC_011144_1_1326487_1327887 or NC_011144_1_1526138_1527742 or NC_011144_1_1759508_1760245 or NC_011144_1_2136896_2138434 or NC_011144_1_2306868_2308439 or NC_011144_1_2389174_2390700 or NC_011144_1_2878991_2877495 or NC_011144_1_2881995_2880433 or NC_011144_1_3138353_3136779 or NC_011144_1_3489479_3490900 or NC_011144_1_3738703_3737072 or NC_011144_1_726438_727973 | -
rxn05333_c0: (3R)-3-Hydroxybutanoyl-[acyl-carrier-protein] hydro-lyase | (R)-3-Hydroxydecanoyl-[acyl-carrier protein] ⇌ H2O + (2E)-Decenoyl-[acp] | cytosol | 2.3.1.86 | NC_011144_1_1326487_1327887 or NC_011144_1_1526138_1527742 or NC_011144_1_2136896_2138434 or NC_011144_1_2306868_2308439 or NC_011144_1_2389174_2390700 or NC_011144_1_25713_25213 or NC_011144_1_2878991_2877495 or NC_011144_1_2881995_2880433 or NC_011144_1_3138353_3136779 or NC_011144_1_3489479_3490900 or NC_011144_1_3738703_3737072 or NC_011144_1_726438_727973 | -
rxn05327_c0: Decanoyl-[acyl-carrier protein]:malonyl-CoA C-acyltransferase(decarboxylating, oxoacyl- and enoyl-reducing) | H+ + NADH + (2E)-Decenoyl-[acp] → NAD + Decanoyl-ACP | cytosol | 2.3.1.86 | NC_011144_1_1326487_1327887 or NC_011144_1_1526138_1527742 or NC_011144_1_2136896_2138434 or NC_011144_1_2306868_2308439 or NC_011144_1_23624_22857 or NC_011144_1_2389174_2390700 or NC_011144_1_2878991_2877495 or NC_011144_1_2881995_2880433 or NC_011144_1_3138353_3136779 or NC_011144_1_3489479_3490900 or NC_011144_1_3738703_3737072 or NC_011144_1_726438_727973 | -
rxn05348_c0: Decanoyl-[acyl-carrier protein]:malonyl-[acyl-carrier-protein] C-acyltransferase (decarboxylating) | H+ + Decanoyl-ACP + Malonyl-acyl-carrierprotein- → CO2 + 3-oxododecanoyl-acp + ACP | cytosol | 2.3.1.179, 2.3.1.41 | NC_011144_1_1326487_1327887 or NC_011144_1_1526138_1527742 or NC_011144_1_1760695_1761966 or NC_011144_1_1866326_1865367 or NC_011144_1_2136896_2138434 or NC_011144_1_2306868_2308439 or NC_011144_1_2389174_2390700 or NC_011144_1_25168_23960 or NC_011144_1_2878991_2877495 or NC_011144_1_2881995_2880433 or NC_011144_1_3138353_3136779 or NC_011144_1_3489479_3490900 or NC_011144_1_3738703_3737072 or NC_011144_1_726438_727973 | -
rxn05340_c0: (3R)-3-Hydroxydodecanoyl-[acyl-carrier-protein]:NADP+ oxidoreductase | NADP + D-3-Hydroxydodecanoyl-[acp] ⇌ H+ + NADPH + 3-oxododecanoyl-acp | cytosol | 2.3.1.86 | NC_011144_1_1326487_1327887 or NC_011144_1_1526138_1527742 or NC_011144_1_1759508_1760245 or NC_011144_1_2136896_2138434 or NC_011144_1_2306868_2308439 or NC_011144_1_2389174_2390700 or NC_011144_1_2878991_2877495 or NC_011144_1_2881995_2880433 or NC_011144_1_3138353_3136779 or NC_011144_1_3489479_3490900 or NC_011144_1_3738703_3737072 or NC_011144_1_726438_727973 | -
rxn08433_c0: fatty-acyl-ACP hydrolase | H2O + Decanoyl-ACP → H+ + ACP + Decanoate | cytosol | 3.1.2.14 | - | -
rxn08438_c0: fatty-acyl-ACP hydrolase | H2O + Octanoyl-ACP → H+ + ACP + octanoate | cytosol | 3.1.2.14 | - | -
rxn05335_c0: (3R)-3-Hydroxypalmitoyl-[acyl-carrier-protein] hydro-lyase | HMA ⇌ H2O + (2E)-Tetradecenoyl-[acp] | cytosol | 2.3.1.86 | NC_011144_1_1326487_1327887 or NC_011144_1_1526138_1527742 or NC_011144_1_2136896_2138434 or NC_011144_1_2306868_2308439 or NC_011144_1_2389174_2390700 or NC_011144_1_25713_25213 or NC_011144_1_2878991_2877495 or NC_011144_1_2881995_2880433 or NC_011144_1_3138353_3136779 or NC_011144_1_3489479_3490900 or NC_011144_1_3738703_3737072 or NC_011144_1_726438_727973 | -
rxn05323_c0: Tetradecanoyl-[acyl-carrier protein]:malonyl-CoA C-acyltransferase(decarboxylating, oxoacyl- and enoyl-reducing) | H+ + NADH + (2E)-Tetradecenoyl-[acp] → NAD + Myristoyl-ACP | cytosol | 2.3.1.86 | NC_011144_1_1326487_1327887 or NC_011144_1_1526138_1527742 or NC_011144_1_2136896_2138434 or NC_011144_1_2306868_2308439 or NC_011144_1_23624_22857 or NC_011144_1_2389174_2390700 or NC_011144_1_2878991_2877495 or NC_011144_1_2881995_2880433 or NC_011144_1_3138353_3136779 or NC_011144_1_3489479_3490900 or NC_011144_1_3738703_3737072 or NC_011144_1_726438_727973 | -
rxn05344_c0: Tetradecanoyl-[acyl-carrier protein]:malonyl-[acyl-carrier-protein] C-acyltransferase (decarboxylating) | H+ + Myristoyl-ACP + Malonyl-acyl-carrierprotein- → CO2 + 3-oxohexadecanoyl-acp + ACP | cytosol | 2.3.1.179, 2.3.1.41 | NC_011144_1_1326487_1327887 or NC_011144_1_1526138_1527742 or NC_011144_1_1760695_1761966 or NC_011144_1_1866326_1865367 or NC_011144_1_2136896_2138434 or NC_011144_1_2306868_2308439 or NC_011144_1_2389174_2390700 or NC_011144_1_25168_23960 or NC_011144_1_2878991_2877495 or NC_011144_1_2881995_2880433 or NC_011144_1_3138353_3136779 or NC_011144_1_3489479_3490900 or NC_011144_1_3738703_3737072 or NC_011144_1_726438_727973 | -
rxn05336_c0: (3R)-3-Hydroxypalmitoyl-[acyl-carrier-protein]:NADP+ oxidoreductase | NADP + R-3-hydroxypalmitoyl-acyl-carrierprotein- ⇌ H+ + NADPH + 3-oxohexadecanoyl-acp | cytosol | 2.3.1.86 | NC_011144_1_1326487_1327887 or NC_011144_1_1526138_1527742 or NC_011144_1_1759508_1760245 or NC_011144_1_2136896_2138434 or NC_011144_1_2306868_2308439 or NC_011144_1_2389174_2390700 or NC_011144_1_2878991_2877495 or NC_011144_1_2881995_2880433 or NC_011144_1_3138353_3136779 or NC_011144_1_3489479_3490900 or NC_011144_1_3738703_3737072 or NC_011144_1_726438_727973 | -
rxn08434_c0: fatty-acyl-ACP hydrolase | H2O + Myristoyl-ACP → H+ + ACP + Myristic acid | cytosol | 3.1.2.14 | - | -
rxn05339_c0: (3R)-3-Hydroxybutanoyl-[acyl-carrier protein]:NADP+ oxidoreductase | NADP + (R)-3-Hydroxybutanoyl-[acyl-carrier protein] ⇌ H+ + NADPH + Acetoacetyl-ACP | cytosol | 2.3.1.86 | NC_011144_1_1326487_1327887 or NC_011144_1_1526138_1527742 or NC_011144_1_1759508_1760245 or NC_011144_1_2136896_2138434 or NC_011144_1_2306868_2308439 or NC_011144_1_2389174_2390700 or NC_011144_1_2878991_2877495 or NC_011144_1_2881995_2880433 or NC_011144_1_3138353_3136779 or NC_011144_1_3489479_3490900 or NC_011144_1_3738703_3737072 or NC_011144_1_726438_727973 | -
rxn05347_c0: Acyl-[acyl-carrier-protein]:malonyl-[acyl-carrier-protein] C-acyltransferase (decarboxylating) | H+ + Malonyl-acyl-carrierprotein- + Acetyl-ACP → CO2 + Acetoacetyl-ACP + ACP | cytosol | 2.3.1.179, 2.3.1.41 | NC_011144_1_1326487_1327887 or NC_011144_1_1526138_1527742 or NC_011144_1_1760695_1761966 or NC_011144_1_1866326_1865367 or NC_011144_1_2136896_2138434 or NC_011144_1_2306868_2308439 or NC_011144_1_2389174_2390700 or NC_011144_1_25168_23960 or NC_011144_1_2878991_2877495 or NC_011144_1_2881995_2880433 or NC_011144_1_3138353_3136779 or NC_011144_1_3489479_3490900 or NC_011144_1_3738703_3737072 or NC_011144_1_726438_727973 | -
rxn05994_c0: acyl-[acyl-carrier-protein]:NAD+ oxidoreductase | H+ + NADH + trans-2,3-Dehydroacyl-[acyl-carrier protein] → NAD + Acyl-[acyl-carrier protein] | cytosol | 1.3.1.9 | NC_011144_1_23624_22857 | -
rxn06698_c0: (3R)-3-Hydroxypalmitoyl-[acyl-carrier protein] hydro-lyase | R-3-hydroxypalmitoyl-acyl-carrierprotein- ⇌ H2O + 2-Hexadecenoyl-[acyl-carrier protein] | cytosol | 4.2.1.59, 4.2.1.58, 4.2.1.60, 4.2.1.61 | NC_011144_1_25713_25213 | -
rxn07579_c0: rxn07579 | H+ + NADH + (2E)-Octadecenoyl-[acp] → NAD + Stearoyl-[acyl-carrier protein] | cytosol | 1.3.1.9 | NC_011144_1_23624_22857 | -
rxn34724_c0: RXN-9548 | H2O + Stearoyl-[acyl-carrier protein] → H+ + ACP + ocdca | cytosol | 3.1.2.14 | - | -
rxn07987_c0: 3-oxoacyl-[acyl-carrier-protein] reductase (n-C12:1) | H+ + NADPH + 3-oxo-cis-dodec-5-enoyl-[acyl-carrier protein] ⇌ NADP + (R)-3-hydroxy-cis-dodec-5-enoyl-[acyl-carrier protein] | cytosol | 1.1.1.100 | NC_011144_1_1759508_1760245 | -
rxn07976_c0: 3-hydroxyacyl-[acyl-carrier-protein] dehydratase (n-C12:1) | (R)-3-hydroxy-cis-dodec-5-enoyl-[acyl-carrier protein] → H2O + trans-3-cis-5-dodecenoyl-[acyl-carrier protein] | cytosol | 4.2.1.59, 4.2.1.58, 4.2.1.60, 4.2.1.61 | NC_011144_1_25713_25213 | -
rxn08386_c0: enoyl-[acyl-carrier-protein] reductase (NADH) (n-C12:1) | H+ + NADH + trans-3-cis-5-dodecenoyl-[acyl-carrier protein] ⇌ NAD + cis-dodec-5-enoyl-[acyl-carrier protein] | cytosol | 1.3.1.9 | NC_011144_1_23624_22857 | -
rxn07989_c0: 3-oxoacyl-[acyl-carrier-protein] reductase (n-C14:1) | H+ + NADPH + 3-oxo-cis-myristol-7-eoyl-[acyl-carrier protein] ⇌ NADP + (R)-3-hydroxy-cis-myristol-7-eoyl-[acyl-carrier protein] | cytosol | 1.1.1.100 | NC_011144_1_1759508_1760245 | -
rxn07977_c0: 3-hydroxyacyl-[acyl-carrier-protein] dehydratase (n-C14:1) | (R)-3-hydroxy-cis-myristol-7-eoyl-[acyl-carrier protein] → H2O + trans-3-cis-7-myristoleoyl-[acyl-carrier protein] | cytosol | 4.2.1.59, 4.2.1.58, 4.2.1.60, 4.2.1.61 | NC_011144_1_25713_25213 | -
rxn08390_c0: enoyl-[acyl-carrier-protein] reductase (NADH) (n-C14:1) | H+ + NADH + trans-3-cis-7-myristoleoyl-[acyl-carrier protein] ⇌ NAD + Tetradecenoyl-ACP | cytosol | 1.3.1.9 | NC_011144_1_23624_22857 | -
rxn07991_c0: 3-oxoacyl-[acyl-carrier-protein] reductase (n-C16:1) | H+ + NADPH + 3-oxo-cis-palm-9-eoyl-[acyl-carrier protein] ⇌ NADP + (R)-3-hydroxy-cis-palm-9-eoyl-[acyl-carrier protein] | cytosol | 1.1.1.100 | NC_011144_1_1759508_1760245 | -
rxn07978_c0: 3-hydroxyacyl-[acyl-carrier-protein] dehydratase (n-C16:1) | (R)-3-hydroxy-cis-palm-9-eoyl-[acyl-carrier protein] → H2O + trans-3-cis-9-palmitoleoyl-[acyl-carrier protein] | cytosol | 4.2.1.59, 4.2.1.58, 4.2.1.60, 4.2.1.61 | NC_011144_1_25713_25213 | -
rxn08394_c0: enoyl-[acyl-carrier-protein] reductase (NADH) (n-C16:1) | H+ + NADH + trans-3-cis-9-palmitoleoyl-[acyl-carrier protein] ⇌ NAD + Hexadecenoyl-ACP | cytosol | 1.3.1.9 | NC_011144_1_23624_22857 | -
rxn07992_c0: 3-oxoacyl-[acyl-carrier-protein] reductase (n-C18:0) | H+ + NADPH + 3-Oxooctadecanoyl-[acyl-carrier protein] ⇌ NADP + R-3-Hydroxyoctadecanoyl-acyl-carrierprotein- | cytosol | 1.1.1.100 | NC_011144_1_1759508_1760245 | -
rxn07979_c0: 3-hydroxyacyl-[acyl-carrier-protein] dehydratase (n-C18:0) | R-3-Hydroxyoctadecanoyl-acyl-carrierprotein- → H2O + trans-octadec-2-enoyl-[acyl-carrier protein] | cytosol | 4.2.1.59, 4.2.1.58, 4.2.1.60, 4.2.1.61 | NC_011144_1_25713_25213 | -
rxn07993_c0: 3-oxoacyl-[acyl-carrier-protein] reductase (n-C18:1) | H+ + NADPH + 3-oxo-cis-vacc-11-enoyl-[acyl-carrier protein] ⇌ NADP + (R)-3-hydroxy-cis-vacc-11-enoyl-[acyl-carrier protein] | cytosol | 1.1.1.100 | NC_011144_1_1759508_1760245 | -
rxn07980_c0: 3-hydroxyacyl-[acyl-carrier-protein] dehydratase (n-C18:1) | (R)-3-hydroxy-cis-vacc-11-enoyl-[acyl-carrier protein] → H2O + trans-3-cis-11-vacceoyl-[acyl-carrier protein] | cytosol | 4.2.1.59, 4.2.1.58, 4.2.1.60, 4.2.1.61 | NC_011144_1_25713_25213 | -
rxn08398_c0: enoyl-[acyl-carrier-protein] reductase (NADH) (n-C18:1) | H+ + NADH + trans-3-cis-11-vacceoyl-[acyl-carrier protein] ⇌ NAD + Octadecenoyl-ACP | cytosol | 1.3.1.9 | NC_011144_1_23624_22857 | -
rxn09456_c0: fatty-acyl-ACP hydrolase | H2O + Octadecanoyl-ACP → H+ + ACP + ocdca | cytosol | 3.1.2.14 | - | -